Pathway: Microbial metabolism in diverse environments - Entomospira culicis
KEGG pathway ecul01120
Organism: Entomospira culicis (Prokaryotes > Bacteria > Spirochaetota > Entomospira)
Projected from a reference pathway through KEGG orthologs, so not all of it need apply to this organism.
Only part of this genome's gene assignments is listed here.
Class: Pathway map

Reductive pentose phosphate cycle (Calvin cycle) (module M00165, partly present)
1. CO2 + D-Ribulose 1,5-bisphosphate <=> 3-Phospho-D-glycerate. Reaction R00024.
2. 3-Phospho-D-glycerate <=> 3-Phospho-D-glyceroyl phosphate. Reaction R01512.
3. 3-Phospho-D-glyceroyl phosphate <=> D-Glyceraldehyde 3-phosphate. D-Glyceraldehyde 3-phosphate + Orthophosphate + NAD+ <=> 3-Phospho-D-glyceroyl phosphate + NADH + H+ (R01061, EC 1.2.1.12). Catalysed by glyceraldehyde 3-phosphate dehydrogenase (phosphorylating): gap (PVA46_02290).
4. D-Glyceraldehyde 3-phosphate <=> Glycerone phosphate (R01015, EC 5.3.1.1). Catalysed by triosephosphate isomerase (TIM): tpiA (PVA46_01670).
5. D-Glyceraldehyde 3-phosphate + Glycerone phosphate <=> D-Fructose 1,6-bisphosphate. D-Fructose 1,6-bisphosphate <=> Glycerone phosphate + D-Glyceraldehyde 3-phosphate (R01068, EC 4.1.2.13). Catalysed by fructose-bisphosphate aldolase, class II: PVA46_02280.
6. D-Fructose 1,6-bisphosphate <=> D-Fructose 6-phosphate. Reaction R00762.
7. D-Fructose 6-phosphate + D-Glyceraldehyde 3-phosphate <=> D-Erythrose 4-phosphate + D-Xylulose 5-phosphate (R01067, EC 2.2.1.1). Catalysed by transketolase: tkt (PVA46_05375).
8. D-Erythrose 4-phosphate + Glycerone phosphate <=> Sedoheptulose 1,7-bisphosphate. Sedoheptulose 1,7-bisphosphate <=> Glycerone phosphate + D-Erythrose 4-phosphate (R01829, EC 4.1.2.13). Catalysed by fructose-bisphosphate aldolase, class II: PVA46_02280.
9. From the product of step 7: D-Erythrose 4-phosphate + D-Fructose 6-phosphate <=> Sedoheptulose 7-phosphate + D-Glyceraldehyde 3-phosphate. Reaction R08575.
10. From the product of step 8: Sedoheptulose 1,7-bisphosphate <=> Sedoheptulose 7-phosphate. Reaction R01845.
11. Sedoheptulose 7-phosphate + D-Glyceraldehyde 3-phosphate <=> D-Ribose 5-phosphate + D-Xylulose 5-phosphate (R01641, EC 2.2.1.1). Catalysed by transketolase: tkt.
12. D-Ribose 5-phosphate <=> D-Ribulose 5-phosphate (R01056, EC 5.3.1.6). Catalysed by ribose 5-phosphate isomerase B: rpiB (PVA46_07225).
13. From the product of step 11: D-Xylulose 5-phosphate <=> D-Ribulose 5-phosphate. D-Ribulose 5-phosphate <=> D-Xylulose 5-phosphate (R01529, EC 5.1.3.1). Catalysed by ribulose-phosphate 3-epimerase: rpe (PVA46_06015).
14. D-Ribulose 5-phosphate <=> D-Ribulose 1,5-bisphosphate. Reaction R01523.

Pentose phosphate pathway (Pentose phosphate cycle) (module M00004, partly present)
1. beta-D-Glucose 6-phosphate <=> D-Glucono-1,5-lactone 6-phosphate. Reaction R02736 or R10907.
2. D-Glucono-1,5-lactone 6-phosphate <=> 6-Phospho-D-gluconate. Reaction R02035.
3. 6-Phospho-D-gluconate <=> D-Ribulose 5-phosphate. Reaction R01528 or R10221.
4. D-Ribulose 5-phosphate <=> D-Xylulose 5-phosphate. Reaction R01529 (rpe), as in step 13 of module M00165.
5. From the product of step 3: D-Ribulose 5-phosphate <=> D-Ribose 5-phosphate. Reaction R01056 (rpiB), as in step 12 of module M00165.
6. D-Ribose 5-phosphate + D-Xylulose 5-phosphate <=> Sedoheptulose 7-phosphate + D-Glyceraldehyde 3-phosphate. Reaction R01641 (tkt), as in step 11 of module M00165.
7. Sedoheptulose 7-phosphate + D-Glyceraldehyde 3-phosphate <=> D-Erythrose 4-phosphate + D-Fructose 6-phosphate. Reaction R08575.
8. D-Erythrose 4-phosphate + D-Xylulose 5-phosphate <=> D-Fructose 6-phosphate + D-Glyceraldehyde 3-phosphate. Reaction R01067 (tkt), as in step 7 of module M00165.
9. D-Fructose 6-phosphate <=> alpha-D-Glucose 6-phosphate. alpha-D-Glucose 6-phosphate <=> D-Fructose 6-phosphate (R13199, EC 5.3.1.9). Catalysed by glucose-6-phosphate isomerase: pgi (PVA46_06230).
10. alpha-D-Glucose 6-phosphate <=> beta-D-Glucose 6-phosphate (R02739, EC 5.1.3.15, 5.3.1.9). Catalysed by glucose-6-phosphate 1-epimerase: PVA46_07035; glucose-6-phosphate isomerase: pgi.

Further reactions
  Acetoacetyl-CoA <=> Acetyl-CoA. 2 Acetyl-CoA <=> CoA + Acetoacetyl-CoA (R00238, EC 2.3.1.9). Catalysed by acetyl-CoA C-acetyltransferase: PVA46_04165.
  Acetyl-CoA <=> Pyruvate. 2 Reduced ferredoxin + Acetyl-CoA + CO2 + 2 H+ <=> 2 Oxidized ferredoxin + Pyruvate + CoA (R01196, EC 1.2.7.1). Catalysed by pyruvate-ferredoxin/flavodoxin oxidoreductase: nifJ (PVA46_06980).
  Acetyl-CoA <=> Pyruvate. Pyruvate + CoA + Oxidized flavodoxin <=> Acetyl-CoA + CO2 + Reduced flavodoxin (R10866, EC 1.2.8.1). Catalysed by pyruvate-ferredoxin/flavodoxin oxidoreductase: nifJ.
  Pyruvate <=> Oxaloacetate. ATP + Pyruvate + HCO3- <=> ADP + Orthophosphate + Oxaloacetate (R00344, EC 6.4.1.1). Catalysed by pyruvate carboxylase subunit B: PVA46_04185.
  2-Phospho-D-glycerate <=> Phosphoenolpyruvate. 2-Phospho-D-glycerate <=> Phosphoenolpyruvate + H2O (R00658, EC 4.2.1.11). Catalysed by enolase 1/2/3: eno (PVA46_04280).
  Acetyl phosphate <=> Acetyl-CoA. Acetyl-CoA + Orthophosphate <=> CoA + Acetyl phosphate (R00230, EC 2.3.1.8). Catalysed by phosphate acetyltransferase: pta (PVA46_04205).
  Ascorbate <=> L-Ascorbate 6-phosphate. Protein N(pi)-phospho-L-histidine + Ascorbate <=> Protein histidine + L-Ascorbate 6-phosphate (R07671, EC 2.7.1.194). Catalysed by ascorbate PTS system EIIC component: PVA46_04330.
  2-Dehydro-3-deoxy-D-gluconate <=> 2-Dehydro-3-deoxy-6-phospho-D-gluconate. ATP + 2-Dehydro-3-deoxy-D-gluconate <=> ADP + 2-Dehydro-3-deoxy-6-phospho-D-gluconate (R01541, EC 2.7.1.45). Catalysed by 2-dehydro-3-deoxygluconokinase: PVA46_02725.
  Pyruvate <=> Phosphoenolpyruvate. ATP + Pyruvate <=> ADP + Phosphoenolpyruvate (R00200, EC 2.7.1.40). Catalysed by pyruvate kinase: pyk (PVA46_01465).
  L-Glutamate <=> L-Glutamyl-tRNA(Glu). tRNA(Glu) + L-Glutamate + ATP <=> L-Glutamyl-tRNA(Glu) + Diphosphate + AMP (R05578, EC 6.1.1.17). Catalysed by glutamyl-tRNA synthetase: gltX (PVA46_04485).
  D-Ribose 5-phosphate <=> 5-Phospho-alpha-D-ribose 1-diphosphate. ATP + D-Ribose 5-phosphate <=> AMP + 5-Phospho-alpha-D-ribose 1-diphosphate (R01049, EC 2.7.6.1). Catalysed by ribose-phosphate pyrophosphokinase: prs (PVA46_07235).
  2-Phospho-D-glycerate <=> 3-Phospho-D-glycerate (R01518, EC 5.4.2.12). Catalysed by 2,3-bisphosphoglycerate-independent phosphoglycerate mutase: gpmI (PVA46_02420).
  alpha-D-Glucose 6-phosphate <=> beta-D-Fructose 6-phosphate (R02740, EC 5.3.1.9). Catalysed by glucose-6-phosphate isomerase: pgi.
  3'-Phosphoadenylyl sulfate <=> Adenylyl sulfate. 3'-Phosphoadenylyl sulfate + H2O <=> Adenylyl sulfate + Orthophosphate (R00508, EC 3.1.3.7). Catalysed by bifunctional oligoribonuclease and PAP phosphatase NrnA: PVA46_05350.
  Carbamoyl phosphate <=> Ammonia + CO2. ATP + Ammonia + HCO3- <=> ADP + Carbamoyl phosphate + H2O (R00150, EC 2.7.2.2). Catalysed by carbamate kinase: arcC (PVA46_05595).
  D-Fructose 1-phosphate <=> Glycerone phosphate. D-Fructose 1-phosphate <=> Glycerone phosphate + D-Glyceraldehyde (R02568, EC 4.1.2.13). Catalysed by fructose-bisphosphate aldolase, class II: PVA46_02280.
  alpha-D-Glucose <=> beta-D-Glucose (R01602, EC 5.1.3.3). Catalysed by aldose 1-epimerase: PVA46_03465.
  beta-D-Glucose <=> beta-D-Glucose 6-phosphate. ATP + beta-D-Glucose <=> ADP + beta-D-Glucose 6-phosphate (R01600, EC 2.7.1.1). Catalysed by hexokinase: PVA46_08100.
  alpha-D-Glucose <=> alpha-D-Glucose 6-phosphate. ATP + alpha-D-Glucose <=> ADP + alpha-D-Glucose 6-phosphate (R01786, EC 2.7.1.1). Catalysed by hexokinase: PVA46_08100.
  Butanoyl-CoA <=> Crotonoyl-CoA. Butanoyl-CoA + NAD+ <=> Crotonoyl-CoA + NADH + H+ (R01171, EC 1.3.1.44). Catalysed by enoyl-[acyl-carrier protein] reductase / trans-2-enoyl-CoA reductase (NAD+): PVA46_06140.
  D-Fructose <=> D-Fructose 1-phosphate. Protein N(pi)-phospho-L-histidine + D-Fructose <=> Protein histidine + D-Fructose 1-phosphate (R03232, EC 2.7.1.202). Catalysed by fructose PTS system EIIA component: PVA46_00235.
  D-Allose 6-phosphate <=> D-Allulose 6-phosphate (R09030, EC 5.3.1.6). Catalysed by ribose 5-phosphate isomerase B: rpiB.

Modules complete in this genome
  Phosphate acetyltransferase-acetate kinase pathway, acetyl-CoA => acetate (M00579)
